Biosynthesis of secondary metabolites - Cordyceps militaris (part 2 of 3)
KEGG pathway cmt01110
Organism: Cordyceps militaris (Eukaryotes > Fungi > Ascomycetes > Sordariomycetes)
The steps and any description are KEGG's general ones. This genome's genes are matched to them by orthology.

## Fusarinine C biosynthesis, ornithine => fusarinine C (module M01071, partly present)
Step 5: N5-Anhydromevalonyl-N5-hydroxy-L-ornithine => Fusarinine C. 3 N5-Anhydromevalonyl-N5-hydroxy-L-ornithine <=> Fusarinine C (R13754). Catalysed by fusarinine C synthase: CCM_06702.

## Neurosporaxanthin biosynthesis, fungi, lycopene => neurosporaxanthin (module M01042, partly present)
Step 1: Lycopene <=> 3,4-Dehydrolycopene. Reaction R07518. No gene is listed for this step.
Step 2: 3,4-Dehydrolycopene <=> Torulene. Reaction R10508. No gene is listed for this step.
Step 3: Torulene <=> 4'-Apo-beta,psi-caroten-4'-al. Torulene + Oxygen <=> 4'-Apo-beta,psi-caroten-4'-al + 3-Methyl-2-butenal (R09782, EC 1.13.11.59). Catalysed by torulene dioxygenase: CCM_06728.
Step 4: 4'-Apo-beta,psi-caroten-4'-al <=> Neurosporaxanthin. 4'-Apo-beta,psi-caroten-4'-al + NAD+ + H2O <=> Neurosporaxanthin + NADH + H+ (R09783, EC 1.2.1.82). Catalysed by beta-apo-4'-carotenal oxygenase: CCM_09155.

## Further reactions
* Cycloartenol <=> 24-Methylidenecycloartanol. Cycloartenol + S-Adenosyl-L-methionine <=> 24-Methylidenecycloartanol + S-Adenosyl-L-homocysteine (R07481, EC 2.1.1.41). Catalysed by sterol 24-C-methyltransferase: CCM_04684, CCM_08656.
* Obtusifoliol <=> 4alpha-Methyl-5alpha-ergosta-8,14,24(28)-trien-3beta-ol. Obtusifoliol + 3 [Reduced NADPH---hemoprotein reductase] + 3 Oxygen <=> 4alpha-Methyl-5alpha-ergosta-8,14,24(28)-trien-3beta-ol + Formate + 3 [Oxidized NADPH---hemoprotein reductase] + 4 H2O (R05731, EC 1.14.14.154). Catalysed by sterol 14alpha-demethylase: CCM_03617, CCM_05535.
* 4alpha-Methyl-5alpha-ergosta-8,14,24(28)-trien-3beta-ol <=> 4alpha-Methylfecosterol. 4alpha-Methyl-5alpha-ergosta-8,14,24(28)-trien-3beta-ol + NADPH + H+ <=> 4alpha-Methylfecosterol + NADP+ (R07483, EC 1.3.1.70). Catalysed by Delta14-sterol reductase: CCM_02751, CCM_03387.
* 4alpha-Methylfecosterol <=> 24-Methylenelophenol (R07484, EC 5.3.3.5). Catalysed by cholestenol Delta-isomerase: CCM_07516, CCM_07586, CCM_08895.
* Delta7-Avenasterol <=> 5-Dehydroavenasterol. Delta7-Avenasterol + 2 Ferrocytochrome b5 + Oxygen + 2 H+ <=> 5-Dehydroavenasterol + 2 Ferricytochrome b5 + 2 H2O (R07486, EC 1.14.19.20). Catalysed by Delta7-sterol 5-desaturase: CCM_01839, CCM_08632.
* 5-Dehydroavenasterol <=> Isofucosterol (R07487, EC 1.3.1.21). Catalysed by 7-dehydrocholesterol reductase: CCM_08633.
* Isofucosterol <=> beta-Sitosterol. Isofucosterol + NADPH + H+ <=> beta-Sitosterol + NADP+ (R07488, EC 1.3.1.-). Catalysed by Delta24-sterol reductase: CCM_05983.
* 5-Dehydroepisterol <=> 24-Methylenecholesterol (R07492, EC 1.3.1.21). Catalysed by 7-dehydrocholesterol reductase: CCM_08633.
* 24-Methylenecholesterol <=> Campesterol. 24-Methylenecholesterol + NADPH + H+ <=> Campesterol + NADP+ (R07493, EC 1.3.1.-). Catalysed by Delta24-sterol reductase: CCM_05983.
* Norsolorinic acid <=> (1'S)-Averantin. (1'S)-Averantin + NADP+ <=> Norsolorinic acid + NADPH + H+ (R10309, EC 1.1.1.349). Catalysed by norsolorinic acid ketoreductase: CCM_08014.
* OPC8-CoA <=> trans-2-Enoyl-OPC8-CoA. OPC8-CoA + FAD <=> trans-2-Enoyl-OPC8-CoA + FADH2 (R07888, EC 1.3.3.6). Catalysed by acyl-CoA oxidase: CCM_00678.
* 3-Oxo-OPC8-CoA <=> OPC6-CoA. OPC6-CoA + Acetyl-CoA <=> CoA + 3-Oxo-OPC8-CoA (R07891, EC 2.3.1.16). Catalysed by acetyl-CoA acyltransferase 1: CCM_01627.
* OPC6-CoA <=> trans-2-Enoyl-OPC6-CoA. OPC6-CoA + FAD <=> trans-2-Enoyl-OPC6-CoA + FADH2 (R07892, EC 1.3.3.6). Catalysed by acyl-CoA oxidase: CCM_00678.
* 3-Oxo-OPC6-CoA <=> OPC4-CoA. OPC4-CoA + Acetyl-CoA <=> CoA + 3-Oxo-OPC6-CoA (R07895, EC 2.3.1.16). Catalysed by acetyl-CoA acyltransferase 1: CCM_01627.
* OPC4-CoA <=> trans-2-Enoyl-OPC4-CoA. OPC4-CoA + FAD <=> trans-2-Enoyl-OPC4-CoA + FADH2 (R07896, EC 1.3.3.6). Catalysed by acyl-CoA oxidase: CCM_00678.
* 3-Oxo-OPC4-CoA <=> (+)-7-Isojasmonic acid CoA. (+)-7-Isojasmonic acid CoA + Acetyl-CoA <=> CoA + 3-Oxo-OPC4-CoA (R07899, EC 2.3.1.16). Catalysed by acetyl-CoA acyltransferase 1: CCM_01627.
* 4-Coumarate <=> p-Coumaroyl-CoA. ATP + 4-Coumarate + CoA <=> AMP + Diphosphate + p-Coumaroyl-CoA (R01616, EC 6.2.1.12). Catalysed by 4-coumarate--CoA ligase: CCM_06033, CCM_08214.
* Isopentenyl phosphate <=> Isopentenyl diphosphate. ATP + Isopentenyl phosphate <=> ADP + Isopentenyl diphosphate (R10093, EC 2.7.4.26). Catalysed by isopentenyl phosphate kinase: CCM_06064.
* L-Glutamate <=> L-Glutamyl-tRNA(Glu). tRNA(Glu) + L-Glutamate + ATP <=> L-Glutamyl-tRNA(Glu) + Diphosphate + AMP (R05578, EC 6.1.1.17). Catalysed by glutamyl-tRNA synthetase: CCM_01939, CCM_07973, CCM_09428.
* 4-Hydroxybenzoate + all-trans-Polyprenyl diphosphate <=> 4-Hydroxy-3-polyprenylbenzoate. all-trans-Polyprenyl diphosphate + 4-Hydroxybenzoate <=> 4-Hydroxy-3-polyprenylbenzoate + Diphosphate (R05000, EC 2.5.1.39). Catalysed by 4-hydroxybenzoate polyprenyltransferase: CCM_07474, CCM_08326.
* 2-Methoxy-6-all-trans-polyprenyl-1,4-benzoquinol <=> 5-Methoxy-2-methyl-3-(all-trans-polyprenyl)benzene-1,4-diol. S-Adenosyl-L-methionine + 2-Methoxy-6-all-trans-polyprenyl-1,4-benzoquinol <=> S-Adenosyl-L-homocysteine + 5-Methoxy-2-methyl-3-(all-trans-polyprenyl)benzene-1,4-diol (R09737, EC 2.1.1.201). Catalysed by 2-methoxy-6-polyprenyl-1,4-benzoquinol methylase: CCM_00363.
* 5-Methoxy-2-methyl-3-(all-trans-polyprenyl)benzene-1,4-diol <=> 3-Demethylubiquinol. 5-Methoxy-2-methyl-3-(all-trans-polyprenyl)benzene-1,4-diol + Reduced acceptor + Oxygen <=> 3-Demethylubiquinol + Acceptor + H2O (R12067, EC 1.14.99.60). Catalysed by 3-demethoxyubiquinol 3-hydroxylase: CCM_00523.
* D-Fructose 6-phosphate <=> D-Mannose 6-phosphate. D-Mannose 6-phosphate <=> D-Fructose 6-phosphate (R00772, EC 5.3.1.8). Catalysed by mannose-6-phosphate isomerase: CCM_09643.
* D-Mannose 6-phosphate <=> D-Mannose 1-phosphate (R01818, EC 5.4.2.8). Catalysed by phosphomannomutase: CCM_01558.
* D-Mannose 1-phosphate <=> GDP-mannose. GTP + D-Mannose 1-phosphate <=> Diphosphate + GDP-mannose (R00885, EC 2.7.7.13). Catalysed by mannose-1-phosphate guanylyltransferase: CCM_08766.
* L-Methionine <=> S-Adenosyl-L-methionine. Orthophosphate + Diphosphate + S-Adenosyl-L-methionine <=> ATP + L-Methionine + H2O (R00177, EC 2.5.1.6). Catalysed by S-adenosylmethionine synthetase: CCM_02308.
* L-Aspartate 4-semialdehyde <=> (2S,4S)-4-Hydroxy-2,3,4,5-tetrahydrodipicolinate. L-Aspartate 4-semialdehyde + Pyruvate <=> (2S,4S)-4-Hydroxy-2,3,4,5-tetrahydrodipicolinate + H2O (R10147, EC 4.3.3.7). Catalysed by 4-hydroxy-tetrahydrodipicolinate synthase: CCM_08247.
* L-Tryptophan <=> Tryptamine. L-Tryptophan <=> Tryptamine + CO2 (R00685, EC 4.1.1.105, 4.1.1.28). Catalysed by aromatic-L-amino-acid/L-tryptophan decarboxylase: CCM_04742.
* Amylose <=> Starch (R02110, EC 2.4.1.18). Catalysed by 1,4-alpha-glucan branching enzyme: CCM_07425.
* L-Arogenate <=> L-Phenylalanine. L-Arogenate <=> L-Phenylalanine + H2O + CO2 (R00691, EC 4.2.1.51). Catalysed by prephenate dehydratase: CCM_07493.
* O-Acetyl-L-serine + Hydrogen sulfide <=> L-Cysteine. O-Acetyl-L-serine + Hydrogen sulfide <=> L-Cysteine + Acetate (R00897, EC 2.5.1.47). Catalysed by cysteine synthase: CCM_01476, CCM_05473; O-acetylhomoserine/O-acetylserine sulfhydrylase: CCM_03055, CCM_08891.
* 3-Dehydroshikimate <=> 3,4-Dihydroxybenzoate. 3-Dehydroshikimate <=> 3,4-Dihydroxybenzoate + H2O (R01627, EC 4.2.1.118). Catalysed by 3-dehydroshikimate dehydratase: CCM_06000, CCM_08275.
* L-Histidine => Hercynine. L-Histidine + 3 S-Adenosyl-L-methionine + H+ <=> Hercynine + 3 S-Adenosyl-L-homocysteine (R01169, EC 2.1.1.44). Catalysed by L-histidine Nalpha-methyltransferase / hercynylcysteine S-oxide synthase: CCM_07351.
* 24-Methylenecholesterol <=> 24-epi-Campesterol. 24-Methylenecholesterol + NADPH + H+ <=> 24-epi-Campesterol + NADP+ (R11096, EC 1.3.1.-). Catalysed by Delta24-sterol reductase: CCM_05983.
* trans,trans-Farnesyl diphosphate <=> ditrans,polycis-Polyprenyl diphosphate. trans,trans-Farnesyl diphosphate + n Isopentenyl diphosphate <=> ditrans,polycis-Polyprenyl diphosphate + n Diphosphate (R05556, EC 2.5.1.87). Catalysed by ditrans,polycis-polyprenyl diphosphate synthase: CCM_01483, CCM_04777; dehydrodolichyl diphosphate syntase complex subunit NUS1: CCM_06941.
* trans,trans-Farnesyl diphosphate <=> all-trans-Hexaprenyl diphosphate. trans,trans-Farnesyl diphosphate + 3 Isopentenyl diphosphate <=> all-trans-Hexaprenyl diphosphate + 3 Diphosphate (R09245, EC 2.5.1.83). Catalysed by hexaprenyl diphosphate synthase: CCM_00496.
* trans,trans-Farnesyl diphosphate <=> S-Farnesyl protein. trans,trans-Farnesyl diphosphate + Protein-cysteine <=> S-Farnesyl protein + Diphosphate (R09844, EC 2.5.1.58). Catalysed by protein farnesyltransferase subunit beta: CCM_05066; protein farnesyltransferase/geranylgeranyltransferase type-1 subunit alpha: CCM_07935.
* S-Farnesyl protein <=> Protein C-terminal S-farnesyl-L-cysteine. S-Farnesyl protein + H2O <=> Protein C-terminal S-farnesyl-L-cysteine + Peptide (R09845, EC 3.4.24.84). Catalysed by STE24 endopeptidase: CCM_02175, CCM_07901; intramembrane prenyl-peptidase: CCM_05829.
* Protein C-terminal S-farnesyl-L-cysteine <=> Protein C-terminal S-farnesyl-L-cysteine methyl ester. S-Adenosyl-L-methionine + Protein C-terminal S-farnesyl-L-cysteine <=> S-Adenosyl-L-homocysteine + Protein C-terminal S-farnesyl-L-cysteine methyl ester (R04496, EC 2.1.1.100). Catalysed by protein-S-isoprenylcysteine O-methyltransferase: CCM_05030.
* Lanosterol <=> 4,4-Dimethyl-5alpha-cholesta-8,14,24-trien-3beta-ol. Lanosterol + 6 Reduced ferredoxin + 6 H+ + 3 Oxygen <=> 4,4-Dimethyl-5alpha-cholesta-8,14,24-trien-3beta-ol + Formate + 6 Oxidized ferredoxin + 4 H2O (R12323, EC 1.14.15.36). Catalysed by sterol 14alpha-demethylase: CCM_03617, CCM_05535.
* Zymosterol <=> 5alpha-Cholest-8-en-3beta-ol. Zymosterol + NADPH + H+ <=> 5alpha-Cholest-8-en-3beta-ol + NADP+ (R07498, EC 1.3.1.72). Catalysed by Delta24-sterol reductase: CCM_05983.
* Acyl-carrier protein + Malonyl-CoA <=> Malonyl-[acyl-carrier protein]. Malonyl-CoA + Acyl-carrier protein <=> CoA + Malonyl-[acyl-carrier protein] (R01626, EC 2.3.1.39). Catalysed by [acyl-carrier-protein] S-malonyltransferase: CCM_09164.
* Acetyl-CoA + Oxaloacetate <=> Citrate. ATP + Citrate + CoA <=> ADP + Orthophosphate + Acetyl-CoA + Oxaloacetate (R00352, EC 2.3.3.8). Catalysed by ATP citrate (pro-S)-lyase: CCM_00209, CCM_00210.
* Acetyl-CoA <=> Malonyl-CoA. ATP + Acetyl-CoA + HCO3- <=> ADP + Orthophosphate + Malonyl-CoA (R00742, EC 6.4.1.2). Catalysed by acetyl-CoA carboxylase / biotin carboxylase 1: CCM_09369.
* Acetaldehyde <=> Acetate. Acetaldehyde + NAD+ + H2O <=> Acetate + NADH + H+ (R00710, EC 1.2.1.3). Catalysed by aldehyde dehydrogenase (NAD+): CCM_05126, CCM_08195, CCM_08475.
* Acetate <=> Acetyl-CoA. ATP + Acetate + CoA <=> AMP + Diphosphate + Acetyl-CoA (R00235, EC 6.2.1.1). Catalysed by acetyl-CoA synthetase: CCM_08870.
* Propanoyl-CoA + Acetyl-CoA <=> 2-Methylacetoacetyl-CoA. Propanoyl-CoA + Acetyl-CoA <=> CoA + 2-Methylacetoacetyl-CoA (R00927, EC 2.3.1.16). Catalysed by acetyl-CoA acyltransferase 1: CCM_01627.
* cis-beta-D-Glucosyl-2-hydroxycinnamate <=> cis-2-Hydroxycinnamate. cis-beta-D-Glucosyl-2-hydroxycinnamate + H2O <=> cis-2-Hydroxycinnamate + D-Glucose (R04998, EC 3.2.1.21). Catalysed by beta-glucosidase: CCM_00556, CCM_00791, CCM_02750, CCM_04729, CCM_05167, CCM_06730, CCM_07910.
* trans-Cinnamate <=> Cinnamoyl-CoA. ATP + trans-Cinnamate + CoA <=> AMP + Diphosphate + Cinnamoyl-CoA (R02255, EC 6.2.1.12). Catalysed by 4-coumarate--CoA ligase: CCM_06033, CCM_08214.
* Very-long-chain acyl-CoA + Malonyl-CoA <=> Very-long-chain 3-oxoacyl-CoA. Very-long-chain acyl-CoA + Malonyl-CoA <=> Very-long-chain 3-oxoacyl-CoA + CO2 + CoA (R10825, EC 2.3.1.199). Catalysed by fatty acid elongase 3: CCM_03752.
* Malonyl-CoA <=> Dodecanoyl-[acyl-carrier protein]. Malonyl-CoA + Acetyl-CoA <=> Dodecanoyl-[acyl-carrier protein] (R11671). Catalysed by 3-oxoacyl-[acyl-carrier protein] reductase: CCM_00703, CCM_01693, CCM_03662, CCM_03982; [acyl-carrier-protein] S-malonyltransferase: CCM_09164.
* 4-Hydroxybenzoate + all-trans-Nonaprenyl diphosphate <=> 3-Nonaprenyl-4-hydroxybenzoate. all-trans-Nonaprenyl diphosphate + 4-Hydroxybenzoate <=> Diphosphate + 3-Nonaprenyl-4-hydroxybenzoate (R07273, EC 2.5.1.39). Catalysed by 4-hydroxybenzoate polyprenyltransferase: CCM_07474, CCM_08326.
* L-Aspartate <=> Oxaloacetate. L-Aspartate + 2-Oxoglutarate <=> Oxaloacetate + L-Glutamate (R00355, EC 2.6.1.1). Catalysed by aspartate aminotransferase, cytoplasmic: CCM_05388; aspartate aminotransferase, mitochondrial: CCM_07489.
* Oxaloacetate <=> Phosphoenolpyruvate. ATP + Oxaloacetate <=> ADP + Phosphoenolpyruvate + CO2 (R00341, EC 4.1.1.49). Catalysed by phosphoenolpyruvate carboxykinase (ATP): CCM_04470.
* Pyruvate <=> Phosphoenolpyruvate. ATP + Pyruvate <=> ADP + Phosphoenolpyruvate (R00200, EC 2.7.1.40). Catalysed by pyruvate kinase: CCM_06062.
* Pyruvate <=> Acetyl-CoA. Pyruvate + CoA + NAD+ <=> Acetyl-CoA + CO2 + NADH + H+ (R00209, EC 1.2.1.104). Catalysed by pyruvate dehydrogenase E1 component subunit alpha: CCM_01079; pyruvate dehydrogenase E1 component subunit beta: CCM_08657; dihydrolipoyl dehydrogenase: CCM_01222; pyruvate dehydrogenase E2 component (dihydrolipoyllysine-residue acetyltransferase): CCM_05680.
* Caffeate <=> Caffeoyl-CoA. ATP + Caffeate + CoA <=> AMP + Diphosphate + Caffeoyl-CoA (R01943, EC 6.2.1.12). Catalysed by 4-coumarate--CoA ligase: CCM_06033, CCM_08214.
* Ferulate <=> Feruloyl-CoA. ATP + Ferulate + CoA <=> AMP + Diphosphate + Feruloyl-CoA (R02194, EC 6.2.1.12). Catalysed by 4-coumarate--CoA ligase: CCM_06033, CCM_08214.
* Sinapyl alcohol <=> Syringyl lignin (R03919, EC 1.11.1.21). Catalysed by catalase-peroxidase: CCM_01912, CCM_09023.
* Sinapate <=> Sinapoyl-CoA. ATP + Sinapate + CoA <=> AMP + Diphosphate + Sinapoyl-CoA (R02221, EC 6.2.1.12). Catalysed by 4-coumarate--CoA ligase: CCM_06033, CCM_08214.
* 5-Hydroxyferulic acid <=> 5-Hydroxyferuloyl-CoA. 5-Hydroxyferulic acid + CoA + ATP <=> 5-Hydroxyferuloyl-CoA + AMP + Diphosphate (R06583, EC 6.2.1.12). Catalysed by 4-coumarate--CoA ligase: CCM_06033, CCM_08214.
* 3,4-Dihydroxy-L-phenylalanine <=> Dopamine. 3,4-Dihydroxy-L-phenylalanine <=> Dopamine + CO2 (R02080, EC 4.1.1.28). Catalysed by aromatic-L-amino-acid/L-tryptophan decarboxylase: CCM_04742.
* Dopamine <=> 3,4-Dihydroxyphenylacetaldehyde. Dopamine + H2O + Oxygen <=> 3,4-Dihydroxyphenylacetaldehyde + Ammonia + Hydrogen peroxide (R04300, EC 1.4.3.21, 1.4.3.4). Catalysed by monoamine oxidase: CCM_00142, CCM_01805; primary-amine oxidase: CCM_02614, CCM_05218, CCM_06912, CCM_08193.
* L-Tyrosine <=> 3-(4-Hydroxyphenyl)pyruvate. L-Tyrosine + H2O + Oxygen <=> 3-(4-Hydroxyphenyl)pyruvate + Ammonia + Hydrogen peroxide (R00729, EC 1.4.3.2). Catalysed by L-amino-acid oxidase: CCM_00373.
* L-Tyrosine <=> 3,4-Dihydroxy-L-phenylalanine. L-Tyrosine + Oxygen <=> 3,4-Dihydroxy-L-phenylalanine + H2O (R00731, EC 1.14.18.1). Catalysed by tyrosinase: CCM_02058, CCM_07390, CCM_08750, CCM_09562.
* L-Tyrosine <=> 3-(4-Hydroxyphenyl)pyruvate. L-Tyrosine + 2-Oxoglutarate <=> 3-(4-Hydroxyphenyl)pyruvate + L-Glutamate (R00734, EC 2.6.1.1, 2.6.1.5, 2.6.1.57, 2.6.1.9). Catalysed by histidinol-phosphate aminotransferase: CCM_04239; aromatic amino acid aminotransferase I / 2-aminoadipate transaminase: CCM_06988; aspartate aminotransferase, cytoplasmic: CCM_05388; aspartate aminotransferase, mitochondrial: CCM_07489.
* L-Tyrosine <=> Tyramine. L-Tyrosine <=> Tyramine + CO2 (R00736, EC 4.1.1.28). Catalysed by aromatic-L-amino-acid/L-tryptophan decarboxylase: CCM_04742.
* Tyramine <=> Dopamine. Tyramine + Oxygen + NADH + H+ <=> Dopamine + NAD+ + H2O (R02383, EC 1.14.18.1). Catalysed by tyrosinase: CCM_02058, CCM_07390, CCM_08750, CCM_09562.
* Coniferyl alcohol <=> Guaiacyl lignin (R02596, EC 1.11.1.21). Catalysed by catalase-peroxidase: CCM_01912, CCM_09023.
* 4-Coumaryl alcohol <=> p-Hydroxyphenyl lignin (R04007, EC 1.11.1.21). Catalysed by catalase-peroxidase: CCM_01912, CCM_09023.
* Geranylgeranyl diphosphate <=> all-trans-Hexaprenyl diphosphate. Geranylgeranyl diphosphate + 2 Isopentenyl diphosphate <=> all-trans-Hexaprenyl diphosphate + 2 Diphosphate (R09246, EC 2.5.1.82). Catalysed by hexaprenyl diphosphate synthase: CCM_00496.
* Menaquinone <=> Menaquinol. Menaquinone + H+ + NADH <=> Menaquinol + NAD+ (R02964, EC 1.6.5.2). Catalysed by NAD(P)H dehydrogenase (quinone): CCM_06005.
* Phylloquinol <=> Phylloquinone. Phylloquinone + NADH + H+ <=> Phylloquinol + NAD+ (R03816, EC 1.6.5.2). Catalysed by NAD(P)H dehydrogenase (quinone): CCM_06005.
* L-Glutamate <=> 2-Oxoglutarate. 2 L-Glutamate + NAD+ <=> L-Glutamine + 2-Oxoglutarate + NADH + H+ (R00093, EC 1.4.1.14). Catalysed by glutamate synthase (NADH): CCM_03495.
* 2-Oxoglutarate <=> (R)-2-Hydroxybutane-1,2,4-tricarboxylate. Acetyl-CoA + H2O + 2-Oxoglutarate <=> (R)-2-Hydroxybutane-1,2,4-tricarboxylate + CoA (R00271, EC 2.3.3.14). Catalysed by homocitrate synthase: CCM_06007.
* (R)-2-Hydroxybutane-1,2,4-tricarboxylate <=> (Z)-But-1-ene-1,2,4-tricarboxylate. (R)-2-Hydroxybutane-1,2,4-tricarboxylate <=> (Z)-But-1-ene-1,2,4-tricarboxylate + H2O (R03444, EC 4.2.1.-). Catalysed by homoaconitase: CCM_01579.
* 2-Oxoglutarate <=> Succinyl-CoA. 2-Oxoglutarate + CoA + NAD+ <=> Succinyl-CoA + CO2 + NADH + H+ (R08549, EC 1.2.1.105). Catalysed by 2-oxoglutarate dehydrogenase E1 component: CCM_07430; dihydrolipoyl dehydrogenase: CCM_01222; 2-oxoglutarate dehydrogenase E2 component (dihydrolipoamide succinyltransferase): CCM_01205.
* L-Glutamate <=> L-Glutamyl 5-phosphate. ATP + L-Glutamate <=> ADP + L-Glutamyl 5-phosphate (R00239, EC 2.7.2.11). Catalysed by glutamate 5-kinase: CCM_02626.
* L-Glutamate <=> N-Acetyl-L-glutamate. Acetyl-CoA + L-Glutamate <=> CoA + N-Acetyl-L-glutamate (R00259, EC 2.3.1.1). Catalysed by amino-acid N-acetyltransferase: CCM_02941; glutamate N-acetyltransferase / amino-acid N-acetyltransferase: CCM_03230.
* Uroporphyrinogen I <=> Coproporphyrinogen I. Uroporphyrinogen I <=> Coproporphyrinogen I + 4 CO2 (R04972, EC 4.1.1.37). Catalysed by uroporphyrinogen decarboxylase: CCM_06673.
* Coproporphyrinogen III <=> Coproporphyrin III. Coproporphyrinogen III + 3 Oxygen <=> Coproporphyrin III + 3 Hydrogen peroxide (R04178, EC 1.3.3.15). Catalysed by protoporphyrinogen/coproporphyrinogen III oxidase: CCM_06985.
* Heme <=> Heme O. Heme + H2O + trans,trans-Farnesyl diphosphate <=> Heme O + Diphosphate (R07411, EC 2.5.1.141). Catalysed by heme o synthase: CCM_08191.
* Heme O <=> Heme A. Heme O + H2O + 2 Acceptor <=> Heme A + 2 Reduced acceptor (R07412, EC 1.17.99.9). Catalysed by heme a synthase: CCM_05057.
* 3-Phospho-D-glycerate <=> 3-Phospho-D-glyceroyl phosphate. ATP + 3-Phospho-D-glycerate <=> ADP + 3-Phospho-D-glyceroyl phosphate (R01512, EC 2.7.2.3). Catalysed by phosphoglycerate kinase: CCM_08269.
* 3-Phospho-D-glycerate <=> 3-Phosphonooxypyruvate. 3-Phospho-D-glycerate + NAD+ <=> 3-Phosphonooxypyruvate + NADH + H+ (R01513, EC 1.1.1.95). Catalysed by D-3-phosphoglycerate dehydrogenase / 2-oxoglutarate reductase: CCM_03938, CCM_05096.
* L-Serine <=> Pyruvate. L-Serine <=> Pyruvate + Ammonia (R00220, EC 4.3.1.17, 4.3.1.19). Catalysed by threonine dehydratase: CCM_00163, CCM_01983; L-serine/L-threonine ammonia-lyase: CCM_01396, CCM_04445.
* L-Serine <=> O-Phospho-L-serine. O-Phospho-L-serine + H2O <=> L-Serine + Orthophosphate (R00582, EC 3.1.3.3). Catalysed by phosphoserine phosphatase: CCM_00954.
* O-Phospho-L-serine <=> 3-Phosphonooxypyruvate. O-Phospho-L-serine + 2-Oxoglutarate <=> 3-Phosphonooxypyruvate + L-Glutamate (R04173, EC 2.6.1.52). Catalysed by phosphoserine aminotransferase: CCM_07814.
* L-Serine <=> L-Cysteine. L-Serine + Hydrogen sulfide <=> L-Cysteine + H2O (R00891, EC 4.2.1.22). Catalysed by cystathionine beta-synthase: CCM_08097.
* L-Serine <=> L-Cystathionine. L-Serine + L-Homocysteine <=> L-Cystathionine + H2O (R01290, EC 4.2.1.22). Catalysed by cystathionine beta-synthase: CCM_08097.
* L-Cystathionine <=> L-Cysteine. L-Cystathionine + H2O <=> L-Cysteine + Ammonia + 2-Oxobutanoate (R01001, EC 4.4.1.1). Catalysed by cystathionine gamma-lyase: CCM_07010.
* L-Cystathionine <=> L-Homocysteine. L-Cystathionine + H2O <=> L-Homocysteine + Ammonia + Pyruvate (R01286, EC 4.4.1.13). Catalysed by cysteine-S-conjugate beta-lyase: CCM_02946.
* 2-Oxo-5-methylthiopentanoic acid <=> Homomethionine. 2-Oxo-5-methylthiopentanoic acid + L-Amino acid <=> Homomethionine + 2-Oxo acid (R08622, EC 2.6.1.-). Catalysed by branched-chain amino acid aminotransferase: CCM_04689, CCM_06850, CCM_09580.
* L-Homocysteine <=> L-Methionine. 5-Methyltetrahydropteroyltri-L-glutamate + L-Homocysteine <=> Tetrahydropteroyltri-L-glutamate + L-Methionine (R04405, EC 2.1.1.14). Catalysed by 5-methyltetrahydropteroyltriglutamate--homocysteine methyltransferase: CCM_08535.
* L-Homocysteine <=> L-Methionine. S-Methyl-L-methionine + L-Homocysteine <=> 2 L-Methionine (R11063, EC 2.1.1.10). Catalysed by homocysteine S-methyltransferase: CCM_05252.
* 2-Phospho-D-glycerate <=> Phosphoenolpyruvate. 2-Phospho-D-glycerate <=> Phosphoenolpyruvate + H2O (R00658, EC 4.2.1.11). Catalysed by enolase 1/2/3: CCM_06659.
* 2-Phospho-D-glycerate <=> 3-Phospho-D-glycerate (R01518, EC 5.4.2.12). Catalysed by 2,3-bisphosphoglycerate-independent phosphoglycerate mutase: CCM_01016.
* Ammonia <=> L-Glutamine. L-Glutamine + H2O <=> L-Glutamate + Ammonia (R00256, EC 6.3.5.5). Catalysed by carbamoyl-phosphate synthase large subunit: CCM_07055; carbamoyl-phosphate synthase small subunit: CCM_04127; carbamoyl-phosphate synthase / aspartate carbamoyltransferase: CCM_04128.
* L-Proline <=> (S)-1-Pyrroline-5-carboxylate. L-Proline + NAD+ <=> (S)-1-Pyrroline-5-carboxylate + NADH + H+ (R01248, EC 1.5.1.2). Catalysed by pyrroline-5-carboxylate reductase: CCM_01522.
* L-Proline <=> (S)-1-Pyrroline-5-carboxylate. L-Proline + NADP+ <=> (S)-1-Pyrroline-5-carboxylate + NADPH + H+ (R01251, EC 1.5.1.2). Catalysed by pyrroline-5-carboxylate reductase: CCM_01522.
* L-Proline <=> (S)-1-Pyrroline-5-carboxylate. L-Proline + Quinone <=> (S)-1-Pyrroline-5-carboxylate + Hydroquinone (R01253, EC 1.5.5.2). Catalysed by proline dehydrogenase: CCM_02842.
* ATP + Glycerol <=> ADP + sn-Glycerol 3-phosphate (R00847, EC 2.7.1.30). Catalysed by glycerol kinase: CCM_01737.
* Links sn-Glycerol 3-phosphate and Glycerol. sn-Glycerol 3-phosphate + H2O <=> Glycerol + Orthophosphate (R00841, EC 3.1.3.21). Catalysed by glycerol-1-phosphatase: CCM_06603.
* ATP + Glycerone <=> ADP + Glycerone phosphate (R01011, EC 2.7.1.29). Catalysed by triose/dihydroxyacetone kinase / FAD-AMP lyase (cyclizing): CCM_01642, CCM_03212, CCM_08253.
* ADP <=> ATP. ATP + H2O <=> ADP + Orthophosphate (R00086, EC 3.6.1.5). Catalysed by Golgi apyrase: CCM_00441.
* Links 1-Acylglycerol and Glycerol. 1-Acylglycerol + H2O <=> Glycerol + Fatty acid (R01351, EC 3.1.1.23). Catalysed by acylglycerol lipase: CCM_03975.
* Links D-Glyceraldehyde and D-Glycerate. D-Glyceraldehyde + NAD+ + H2O <=> D-Glycerate + NADH + H+ (R01752, EC 1.2.1.3). Catalysed by aldehyde dehydrogenase (NAD+): CCM_05126, CCM_08195, CCM_08475.
* Links Glycerol and Glycerone. Glycerol + NADP+ <=> Glycerone + NADPH + H+ (R01039, EC 1.1.1.156). Catalysed by glycerol 2-dehydrogenase (NADP+): CCM_01682.
* Links Triacylglycerol and 1,2-Diacyl-sn-glycerol. Triacylglycerol + H2O <=> 1,2-Diacyl-sn-glycerol + Fatty acid (R02250, EC 3.1.1.3). Catalysed by triacylglycerol lipase: CCM_08435; TAG lipase / steryl ester hydrolase / phospholipase A2 / LPA acyltransferase: CCM_08202; TAG lipase / lysophosphatidylethanolamine acyltransferase: CCM_06233; lipase ATG15: CCM_06112.
* 1,2-Diacyl-sn-glycerol <=> Phosphatidate. Phosphatidate + H2O <=> 1,2-Diacyl-sn-glycerol + Orthophosphate (R02239, EC 3.1.3.4). Catalysed by phosphatidate phosphatase LPIN: CCM_05427; diacylglycerol diphosphate phosphatase / phosphatidate phosphatase: CCM_01708, CCM_07138.
* CDP-diacylglycerol <=> Phosphatidylserine. CDP-diacylglycerol + L-Serine <=> CMP + Phosphatidylserine (R01800, EC 2.7.8.8). Catalysed by CDP-diacylglycerol---serine O-phosphatidyltransferase: CCM_01247.
* Phosphatidylserine <=> Phosphatidylethanolamine. Phosphatidylserine <=> Phosphatidylethanolamine + CO2 (R02055, EC 4.1.1.65). Catalysed by phosphatidylserine decarboxylase: CCM_05648, CCM_06063, CCM_07932, CCM_08421, CCM_09213.
* Phosphatidylethanolamine <=> Phosphatidate. Phosphatidylethanolamine + H2O <=> Ethanolamine + Phosphatidate (R02051, EC 3.1.4.4). Catalysed by phospholipase D1/2: CCM_00524, CCM_02988, CCM_04322.
* Phosphatidate <=> CDP-diacylglycerol. CTP + Phosphatidate <=> Diphosphate + CDP-diacylglycerol (R01799, EC 2.7.7.41). Catalysed by phosphatidate cytidylyltransferase: CCM_01859.
* Phosphatidylcholine <=> Phosphatidate. Phosphatidylcholine + H2O <=> Phosphatidate + Choline (R01310, EC 3.1.4.4). Catalysed by phospholipase D1/2: CCM_00524, CCM_02988, CCM_04322.
* Phosphatidate <=> 1-Acyl-sn-glycerol 3-phosphate. Phosphatidate + CoA <=> 1-Acyl-sn-glycerol 3-phosphate + Acyl-CoA (R02241, EC 2.3.1.51). Catalysed by lysophosphatidate acyltransferase: CCM_02787; lysophospholipid acyltransferase: CCM_05827; TAG lipase / steryl ester hydrolase / phospholipase A2 / LPA acyltransferase: CCM_08202; 1-acylglycerol-3-phosphate O-acyltransferase: CCM_03720.
* Phosphatidylcholine <=> 1,2-Diacyl-sn-glycerol. Phosphatidylcholine + H2O <=> 1,2-Diacyl-sn-glycerol + Choline phosphate (R01312, EC 3.1.4.3). Catalysed by phospholipase C: CCM_04826, CCM_08292, CCM_08305, CCM_08323.
* Links 1,2-Diacyl-sn-glycerol and Triacylglycerol. Phospholipid + 1,2-Diacyl-sn-glycerol <=> Lysophospholipid + Triacylglycerol (R05333, EC 2.3.1.158). Catalysed by phospholipid:diacylglycerol acyltransferase: CCM_01242.
* Links Triacylglycerol and 1,2-Diacyl-sn-glycerol. Triacylglycerol + CoA <=> 1,2-Diacyl-sn-glycerol + Acyl-CoA (R02251, EC 2.3.1.20). Catalysed by diacylglycerol O-acyltransferase 1: CCM_05029.
* 1,2-Diacyl-sn-glycerol <=> Phosphatidate. CTP + 1,2-Diacyl-sn-glycerol <=> CDP + Phosphatidate (R09944, EC 2.7.1.174). Catalysed by diacylglycerol kinase (CTP): CCM_00191.
* Phosphatidylcholine <=> (9Z,12Z,15Z)-Octadecatrienoic acid. Phosphatidylcholine + H2O <=> 1-Acyl-sn-glycero-3-phosphocholine + (9Z,12Z,15Z)-Octadecatrienoic acid (R07859, EC 3.1.1.4). Catalysed by TAG lipase / steryl ester hydrolase / phospholipase A2 / LPA acyltransferase: CCM_08202; cytosolic phospholipase A2: CCM_02980.
* Phosphatidylethanolamine <=> 1,2-Diacyl-sn-glycerol. Phosphatidylethanolamine + H2O <=> 1,2-Diacyl-sn-glycerol + Ethanolamine phosphate (R02052, EC 3.1.4.3). Catalysed by phospholipase C: CCM_04826, CCM_08292, CCM_08305, CCM_08323.
* Phosphatidylethanolamine <=> Phosphatidyl-N-methylethanolamine. S-Adenosyl-L-methionine + Phosphatidylethanolamine <=> S-Adenosyl-L-homocysteine + Phosphatidyl-N-methylethanolamine (R02056, EC 2.1.1.17). Catalysed by phosphatidylethanolamine/phosphatidyl-N-methylethanolamine N-methyltransferase: CCM_04620; phosphatidylethanolamine N-methyltransferase: CCM_04704.
* Phosphatidyl-N-methylethanolamine <=> Phosphatidyl-N-dimethylethanolamine. S-Adenosyl-L-methionine + Phosphatidyl-N-methylethanolamine <=> S-Adenosyl-L-homocysteine + Phosphatidyl-N-dimethylethanolamine (R03424, EC 2.1.1.71). Catalysed by phosphatidylethanolamine/phosphatidyl-N-methylethanolamine N-methyltransferase: CCM_04620.
* Phosphatidyl-N-dimethylethanolamine <=> Phosphatidylcholine. S-Adenosyl-L-methionine + Phosphatidyl-N-dimethylethanolamine <=> S-Adenosyl-L-homocysteine + Phosphatidylcholine (R01320, EC 2.1.1.71). Catalysed by phosphatidylethanolamine/phosphatidyl-N-methylethanolamine N-methyltransferase: CCM_04620.
* Phosphatidylethanolamine <=> 1,2-Diacyl-sn-glycerol. CDP-ethanolamine + 1,2-Diacyl-sn-glycerol <=> CMP + Phosphatidylethanolamine (R02057, EC 2.7.8.1). Catalysed by ethanolaminephosphotransferase: CCM_03250, CCM_07652.
* ADP <=> ATP. ATP + NDP <=> ADP + Nucleoside triphosphate (R00331, EC 2.7.4.6). Catalysed by nucleoside-diphosphate kinase: CCM_07126.
* L-Ornithine <=> L-Glutamate 5-semialdehyde. L-Ornithine + 2-Oxoglutarate <=> L-Glutamate 5-semialdehyde + L-Glutamate (R00667, EC 2.6.1.13). Catalysed by ornithine--oxo-acid transaminase: CCM_07280.
* L-Glutamate 5-semialdehyde <=> L-Glutamyl 5-phosphate. L-Glutamate 5-semialdehyde + Orthophosphate + NADP+ <=> L-Glutamyl 5-phosphate + NADPH + H+ (R03313, EC 1.2.1.41). Catalysed by glutamate-5-semialdehyde dehydrogenase: CCM_01989.
* L-Ornithine <=> Putrescine. L-Ornithine <=> Putrescine + CO2 (R00670, EC 4.1.1.17). Catalysed by ornithine decarboxylase: CCM_07906.
* N-Methylputrescine <=> 1-Methylpyrrolinium. N-Methylputrescine + Oxygen + H+ <=> 1-Methylpyrrolinium + Hydrogen peroxide + Ammonia (R04027, EC 1.4.3.21). Catalysed by primary-amine oxidase: CCM_02614, CCM_05218, CCM_06912, CCM_08193.
* S-Adenosylmethioninamine + Putrescine <=> Spermidine. S-Adenosylmethioninamine + Putrescine <=> 5'-Methylthioadenosine + Spermidine (R01920, EC 2.5.1.16). Catalysed by spermidine synthase: CCM_00554.
* sn-Glycerol 3-phosphate <=> Glycerone phosphate. sn-Glycerol 3-phosphate + NAD+ <=> Glycerone phosphate + NADH + H+ (R00842, EC 1.1.1.8). Catalysed by glycerol-3-phosphate dehydrogenase (NAD+): CCM_03540.
